E. coli iJR904 (bioasp/meneco-pp): Exchange/demand reaction
Organism: an organism or community that the file does not name
192 reactions.
The model file names no subsystems; reactions are grouped by the subsystem or pathway that their identifiers have in BiGG, VMH, KEGG or MetaCyc, so a group may be only a fragment of its pathway.

Boundary reactions, cytosol, leaves the system: 4-Hydroxy-benzyl alcohol; 5'-deoxyribose.
Boundary reactions, extraorganism, both ways: (S)-Propane-1,2-diol; 1,5-Diaminopentane; Meso-2,6-Diaminoheptanedioate; 2-Dehydro-3-deoxy-D-gluconate; 4-Aminobutanoate; 4-Hydroxyphenylacetaldehyde; Acetate; Acetoacetate; Acetaldehyde; N-Acetyl-D-galactosamine; N-Acetyl-D-glucosamine; N-Acetyl-D-mannosamine; N-Acetylneuraminate; Adenine; Adenosine; Adenosylcobalamin; 2-Oxoglutarate; ala-D; ala-L; D-Alanyl-D-alanine; Allantoin; AMP C10H12N5O7P; arab-L; arg-L; asn-L; Arsenite; asp-L; Butyrate (n-C4:0); Butanesulfonate; Calcium; Cobinamide; Cob(I)alamin; Cadmium; Cys Gly C5H10N2O3S; Choline C5H14NO; Citrate; Chloride; CMP C9H12N3O8P; CO2; Co2+; L-Carnitine; Cytosine; Copper; Cyanate; cys-L; Cytidine; dad-2; Deoxycytidine; Dodecanoate (n-C12:0); Deoxyguanosine; Deoxyinosine; Dimethyl sulfide; Dimethyl sulfoxide; Dopamine; DTMP C10H13N2O8P; Deoxyuridine; Ethanolamine; Ethanesulfonate; Ethanol; Formaldehyde; Fe2+; Iron (Fe3+); Ferrichrome; Formate; D-Fructose; D-Fructuronate; fuc-L; Fumarate; D-Glucose 6-phosphate; D-Galactose; galct-D; galctn-D; Galactitol; D-Galacturonate; D-Glucosamine; Gamma-butyrobetaine; D-Gluconate; D-Glucarate; D-Glucuronate; gln-L; glu-L; Glycine; Glycine betaine; Glycerol 3-phosphate; Glycerol; Glycolate C2H3O3; Guanosine; Oxidized glutathione; Reduced glutathione; GTP C10H12N5O14P3; Guanine; Hydrogen; Hydrogen peroxide; H2O; Hydrogen sulfide; H+; Hexadecanoate (n-C16:0); Mercury charged 2 Hg; his-L; hom-L; Hypoxanthine; idon-L; ile-L; Indole; Myo-Inositol; Inosine; Isethionic acid; Potassium; lac-D; lac-L; Lactose C12H22O11; leu-L; lys-L; lyx-L; mal-D; mal-L; Maltose C12H22O11; Maltohexaose; Maltotriose C18H32O16; D-Mannose 6-phosphate; D-Mannose; Melibiose C12H22O11; met-D; met-L; metsox-R-L; metsox-S-L; Magnesium; Manganese; D-Mannitol; Molybdate; Methanesulfonate; Nitrous oxide; Sodium; Nicotinate; Ammonium; Nickel; NMN C11H14N2O8P; Nitrite; Nitrate; Nitric oxide; O2; Octadecanoate (n-C18:0); Octadecenoate (n-C18:1); Ornithine; Orotate C5H3N2O4; Phenethylamine; phe-L; Protoheme C34H30FeN4O4; Phosphate; (R)-Pantothenate.
Boundary reactions, extraorganism, both ways: Propionate (n-C3:0); Propanal; Phenylpropanoate; Phosphonate; pro-L; Putrescine; Pyruvate; rib-D; L-Rhamnose; sbt-D; ser-D; ser-L; Shikimate; Sulfite; Sulfate; Spermidine; Succinate; Sucrose C12H22O11; Sulfoacetate; Taurine C2H7NO3S; Thiamin; thr-L; Thymine C5H6N2O2; Thymidine C10H14N2O5; Trimethylamine; Trimethylamine N-oxide; Trehalose; trp-L; Thiosulfate; Tetradecanoate (n-C14:0); Tyramine; tyr-L; Uracil; Urea CH4N2O; Uridine; val-L; Xanthine; Xanthosine; xyl-D; Zinc.